Citrate cycle (TCA cycle) in Delftia acidovorans SPH-1
Subsystem of KBase model GCF_000018665.1, a genome-scale metabolic model of Delftia acidovorans SPH-1. It holds 11 reactions and 15 genes.
The model file names no subsystems; reactions are grouped by the subsystem or pathway that their identifiers have in BiGG, VMH, KEGG or MetaCyc, so a group may be only a fragment of its pathway.

- NAD + L-Malate ⇌ NADH + Oxaloacetate + H+ in the cytosol. (S)-malate:NAD+ oxidoreductase (EC 1.1.1.299, 1.1.1.37), encoded by DACI_RS12140.
- H2O + Acetyl-CoA + Oxaloacetate → CoA + H+ + Citrate in the cytosol. acetyl-CoA:oxaloacetate C-acetyltransferase (thioester-hydrolysing) (EC 2.3.3.1, 2.3.3.16, 2.3.3.3), encoded by DACI_RS12105 and DACI_RS24795.
- Citrate ⇌ H2O + cis-Aconitate in the cytosol. citrate hydro-lyase (cis-aconitate-forming) (EC 4.2.1.3, 4.2.1.4), encoded by acnB or (DACI_RS22915 and DACI_RS12205 and acnB).
- Isocitrate ⇌ H2O + cis-Aconitate in the cytosol. isocitrate hydro-lyase (cis-aconitate-forming) (EC 4.2.1.3), encoded by acnB or (DACI_RS12205 and DACI_RS22915 and acnB).
- ATP + CoA + Succinate ⇌ ADP + Phosphate + Succinyl-CoA in the cytosol. Succinate:CoA ligase (ADP-forming) (EC 6.2.1.5), encoded by sucD and sucC.
- Succinyl-CoA + Dihydrolipoamide ⇌ CoA + S-Succinyldihydrolipoamide in the cytosol. succinyl-CoA:enzyme N6-(dihydrolipoyl)lysine S-succinyltransferase (EC 2.3.1.61), encoded by odhB.
- Lipoamide + 3-Carboxy-1-hydroxypropyl-ThPP ⇌ TPP + S-Succinyldihydrolipoamide in the cytosol. 3-Carboxy-1-hydroxypropyl-ThPP:lipoamde (EC 1.2.4.2), encoded by DACI_RS17615.
- 2-Oxoglutarate + TPP + H+ → CO2 + 3-Carboxy-1-hydroxypropyl-ThPP in the cytosol. 2-Oxoglutarate:Thiamin diphosphate 2-oxidoreductase(decarboxylating (EC 1.2.4.2), encoded by DACI_RS17615.
- L-Malate ⇌ H2O + Fumarate in the cytosol. (S)-malate hydro-lyase (fumarate-forming) (EC 4.2.1.2), encoded by DACI_RS13320 or (fumC and DACI_RS07210).
- NADP + Isocitrate ⇌ NADPH + H+ + Oxalosuccinate in the cytosol. Isocitrate:NADP+ oxidoreductase (decarboxylating) (EC 1.1.1.42), encoded by icd and DACI_RS18345.
- H+ + Oxalosuccinate → CO2 + 2-Oxoglutarate in the cytosol. oxalosuccinate carboxy-lyase (2-oxoglutarate-forming) (EC 1.1.1.42, 4.1.1.-), encoded by icd and DACI_RS18345.